Path2Models BMID000000142056: Butirosin and neomycin biosynthesis
Organism: Desulfovibrio piezophilus (strain DSM 21447 / JCM 15486 / C1TLV30)
1 reaction and 1 gene.
The model assigns no subsystems; reactions are grouped by the KEGG pathway of their KEGG reaction, so a group may be only a fragment of its pathway. Arrows are two-way because the pipeline did not curate directions.

reaction | equation | compartment | EC | gene rule | PMID
ATP:D-glucose 6-phosphotransferase | H(+) + beta-D-glucose 6-phosphate(2-) + ADP <-> ATP + D-glucopyranose | intracellular | 2.7.1.1, 2.7.1.2 | BN4_10227 | -